Glycine, serine and threonine metabolism in Leptospira interrogans serogroup Icterohaemorrhagiae serovar copenhageni (strain Fiocruz L1-130)
Subsystem of Path2Models BMID000000140361, a genome-scale metabolic model of Leptospira interrogans serogroup Icterohaemorrhagiae serovar copenhageni (strain Fiocruz L1-130). It holds 27 reactions and 42 genes.
The model assigns no subsystems; reactions are grouped by the KEGG pathway of their KEGG reaction, so a group may be only a fragment of its pathway. Arrows are two-way because the pipeline did not curate directions.

1. ATP:L-aspartate 4-phosphotransferase, EC 2.7.2.4
   ATP + L-aspartate(1-) <-> 4-phosphonato-L-aspartic acid(2-) + ADP  (intracellular)
   Genes: LIC_RS14945 or MetaCyc_GHQI_2900_MONOMER

2. L-Aspartate-4-semialdehyde:NADP+ oxidoreductase (phosphorylating), EC 1.2.1.11
   H(+) + 4-phosphonato-L-aspartic acid(2-) + NADPH <-> L-aspartate 4-semialdehyde + NADP(+) + phosphate  (intracellular)
   Genes: asd or MetaCyc_GHQI_3752_MONOMER

3. L-Homoserine:NAD+ oxidoreductase, EC 1.1.1.3
   H(+) + NADH(2-) + L-aspartate 4-semialdehyde <-> L-homoserine zwitterion + NAD(+)  (intracellular)
   Genes: LIC_RS02970

4. ATP:L-homoserine O-phosphotransferase, EC 2.7.1.39
   H(+) + O-phosphonato-L-homoserine(2-) + ADP <-> ATP + L-homoserine zwitterion  (intracellular)
   Genes: thrB or MetaCyc_GHQI_1782_MONOMER

5. L-homoserine:NADP+ oxidoreductase, EC 1.1.1.3
   H(+) + L-aspartate 4-semialdehyde + NADPH <-> L-homoserine zwitterion + NADP(+)  (intracellular)
   Genes: LIC_RS02970 or MetaCyc_GHQI_572_MONOMER

6. D-Glycerate:NADP+ 2-oxidoreductase, EC 1.1.1.79, 1.1.1.81, 1.1.1.92
   H(+) + 3-hydroxypyruvate + NADPH <-> D-glycerate + NADP(+)  (intracellular)
   Genes: MetaCyc_GHQI_1443_MONOMER

7. D-Glycerate:NAD+ 2-oxidoreductase, EC 1.1.1.26, 1.1.1.29, 1.1.1.79, 1.1.1.81
   H(+) + NADH(2-) + 3-hydroxypyruvate <-> D-glycerate + NAD(+)  (intracellular)

8. ATP:(R)-glycerate 2-phosphotransferase, EC 2.7.1.165, 2.7.1.31
   H(+) + 2-phospho-D-glycerate + ADP <-> D-glycerate + ATP  (intracellular)
   Genes: MetaCyc_GHQI_1443_MONOMER

9. 3-Phospho-D-glycerate:NAD+ 2-oxidoreductase, EC 1.1.1.95
   H(+) + NADH(2-) + 3-phospho-hydroxypyruvate <-> 3-phospho-D-glycerate + NAD(+)  (intracellular)
   Genes: serA or MetaCyc_GHQI_1986_MONOMER or MetaCyc_GHQI_2146_MONOMER or MetaCyc_GHQI_2547_MONOMER

10. 2-Phospho-D-glycerate 2,3-phosphomutase, EC 5.4.2.1, 5.4.2.4
   3-phospho-D-glycerate <-> 2-phospho-D-glycerate  (intracellular)
   Genes: gpmI or LIC_RS18595 or MetaCyc_GHQI_3603_MONOMER or MetaCyc_GHQI_322_MONOMER or MetaCyc_GHQI_3349_MONOMER or MetaCyc_GHQI_381_MONOMER

11. dihydrolipoylprotein:NAD+ oxidoreductase, EC 1.8.1.4
   H(+) + NADH(2-) + lipoylprotein <-> dihydrolipoylprotein + NAD(+)  (intracellular)
   Genes: lpdA or LIC_RS09195 or lpdA

12. S-aminomethyldihydrolipoylprotein:(6S)-tetrahydrofolate aminomethyltransferase (ammonia-forming), EC 2.1.2.10
   NH4(+) + dihydrolipoylprotein + (6R)-5,10-methylenetetrahydrofolate <-> (6S)-5,6,7,8-tetrahydrofolate + S(8)-aminomethyldihydrolipoylprotein  (intracellular)
   Genes: gcvT or glyA

13. glycine:lipoylprotein oxidoreductase (decarboxylating and acceptor-aminomethylating), EC 1.4.4.2
   CO(2) + S(8)-aminomethyldihydrolipoylprotein <-> glycine + lipoylprotein  (intracellular)
   Genes: gcvP

14. 5,10-Methylenetetrahydrofolate:glycine hydroxymethyltransferase, EC 2.1.2.1
   (6R)-5,10-methylenetetrahydrofolate + H2O + glycine <-> L-serine + (6S)-5,6,7,8-tetrahydrofolate  (intracellular)
   Genes: glyA or gcvT or MetaCyc_GHQI_2328_MONOMER

15. O-phospho-L-serine phosphohydrolase, EC 3.1.3.2, 3.1.3.26, 3.1.3.3, 3.1.3.8
   H2O + O-phospho-L-serine <-> L-serine + phosphate  (intracellular)
   Genes: serB or MetaCyc_GHQI_1770_MONOMER

16. CDP-diacylglycerol:L-serine 3-phosphatidyltransferase, EC 2.7.8.8
   H(+) + CMP + 3-sn-phosphatidyl-L-serine <-> a CDP-diacylglycerol + L-serine  (intracellular)
   Genes: pssA or MetaCyc_GHQI_2295_MONOMER

17. L-serine hydro-lyase [adding 1-C-(indol-3-yl)glycerol 3-phosphate; L-tryptophan and glyceraldehyde-3-phosphate-forming], EC 4.2.1.20
   H2O + D-glyceraldehyde 3-phosphate + L-tryptophan zwitterion <-> L-serine + (1S,2R)-1-C-(indol-3-yl)glycerol 3-phosphate(2-)  (intracellular)
   Genes: trpB or trpA or MetaCyc_GHQI_859_MONOMER or MetaCyc_GHQI_860_MONOMER

18. L-Serine:glyoxylate aminotransferase, EC 2.6.1.45
   L-serine + glyoxylate <-> glycine + 3-hydroxypyruvate  (intracellular)
   Genes: glyA

19. L-threonine acetaldehyde-lyase (glycine-forming), EC 4.1.2.48, 4.1.2.5
   glycine + acetaldehyde <-> L-threonine zwitterion  (intracellular)
   Genes: MetaCyc_GHQI_1818_MONOMER

20. O-phospho-L-homoserine phosphate-lyase (adding water;L-threonine-forming), EC 4.2.3.1, 4.2.99.2
   O-phosphonato-L-homoserine(2-) + H2O <-> L-threonine zwitterion + phosphate  (intracellular)
   Genes: thrC or MetaCyc_GHQI_483_MONOMER

21. L-threonine ammonia-lyase (2-oxobutanoate-forming), EC 4.3.1.19
   NH4(+) + 2-oxobutanoate <-> L-threonine zwitterion  (intracellular)

22. L-threonine:NAD+ oxidoreductase, EC 1.1.1.103
   2 H(+) + NADH(2-) + L-2-amino-3-oxobutanoate <-> L-threonine zwitterion + NAD(+)  (intracellular)
   Genes: MetaCyc_GHQI_809_MONOMER

23. L-serine hydro-lyase (adding homocysteine; L-cystathionine-forming), EC 4.2.1.22
   H2O + L-cystathionine dizwitterion <-> homocysteine zwitterion + L-serine  (intracellular)
   Genes: MetaCyc_GHQI_1816_MONOMER or MetaCyc_GHQI_2074_MONOMER

24. Trimethylaminoacetate:L-homosysteine S-methyltransferase, EC 2.1.1.5
   homocysteine zwitterion + betaine <-> N,N-dimethylglycine zwitterion + L-methionine zwitterion  (intracellular)
   Genes: metH

25. 3-Phosphoserine:2-oxoglutarate aminotransferase, EC 2.6.1.52
   2-oxoglutarate + O-phospho-L-serine <-> 3-phospho-hydroxypyruvate + L-glutamate  (intracellular)
   Genes: serC or MetaCyc_GHQI_314_MONOMER

26. L-cystathionine cysteine-lyase (deaminating; 2-oxobutanoate-forming), EC 4.4.1.1
   H2O + L-cystathionine dizwitterion <-> NH4(+) + 2-oxobutanoate + L-cysteine zwitterion  (intracellular)
   Genes: MetaCyc_GHQI_2074_MONOMER

27. aminoacetone:oxygen oxidoreductase(deaminating), EC 1.4.3.21, 1.4.3.4
   NH4(+) + hydrogen peroxide + methylglyoxal <-> ammonioacetone + H2O + dioxygen  (intracellular)

Genes: gpmI, LIC_RS18595, MetaCyc_GHQI_3603_MONOMER, MetaCyc_GHQI_322_MONOMER, MetaCyc_GHQI_3349_MONOMER, MetaCyc_GHQI_381_MONOMER, serA, MetaCyc_GHQI_1986_MONOMER, MetaCyc_GHQI_2146_MONOMER, MetaCyc_GHQI_2547_MONOMER, LIC_RS14945, MetaCyc_GHQI_2900_MONOMER, serC, MetaCyc_GHQI_314_MONOMER, serB, MetaCyc_GHQI_1770_MONOMER, glyA, gcvT, MetaCyc_GHQI_2328_MONOMER, thrC, MetaCyc_GHQI_483_MONOMER, asd, MetaCyc_GHQI_3752_MONOMER, thrB, MetaCyc_GHQI_1782_MONOMER, gcvP, LIC_RS02970, MetaCyc_GHQI_572_MONOMER, lpdA, LIC_RS09195, pssA, MetaCyc_GHQI_2295_MONOMER, trpB, trpA, MetaCyc_GHQI_859_MONOMER, MetaCyc_GHQI_860_MONOMER, metH, MetaCyc_GHQI_2074_MONOMER, MetaCyc_GHQI_1818_MONOMER, MetaCyc_GHQI_1443_MONOMER, MetaCyc_GHQI_809_MONOMER, MetaCyc_GHQI_1816_MONOMER